One subsystem of AGORA2 Cutibacterium acnes HL007PA1, a genome-scale metabolic model of Cutibacterium acnes HL007PA1, version 2.01: 3 reactions and 4 genes.

1. Glucosyltransferase IV, reversible, EC 2.4.1.-
   phosphate + Sucrose <-> D-Fructose + D-Glucose 1-phosphate  (cytosol)
   Genes: HMPREF9616_RS03385
   MetaNetX MNXR79288

2. D-glycero-D-manno-heptose 1,7-bisphosphate phosphatase, EC 3.1.3.82, 3.1.3.83
   D-Glycero-D-manno-heptose 1,7-bisphosphate + H2O -> D-Glycero-D-manno-heptose 1-phosphate + phosphate  (cytosol)
   Genes: WP_032496928.1
   MetaNetX MNXR2786

3. 3-deoxy-manno-octulosonate cytidylyltransferase, EC 2.7.7.38
   CTP + 3-Deoxy-D-manno-2-octulosonate -> CMP-3-deoxy-D-manno-octulosonate + Diphosphate  (cytosol)
   Genes: WP_002516978.1 or HMPREF9616_RS06350
   MetaNetX MNXR69298

Genes: HMPREF9616_RS03385, WP_032496928.1, WP_002516978.1, HMPREF9616_RS06350

Subsystem: Lipopolysaccharide biosynthesis